Inositol phosphate metabolism in Staphylococcus aureus subsp aureus EMRSA16
Subsystem of AGORA2 Staphylococcus aureus subsp aureus EMRSA16, a genome-scale metabolic model of Staphylococcus aureus subsp aureus EMRSA16, version 2.01. It holds 3 reactions and 1 gene.

1. Myo-Inositol 1-Phosphatase, EC 3.1.3.25
   Water + 1D-myo-inositol 1-phosphate(2-) -> myo-inositol + hydrogenphosphate  (cytosol)
   Genes: SIAG_RS10015

2. Myo-Inositol 3-Phosphatase, EC 3.1.3.25
   Water + 1D-myo-inositol 3-phosphate(2-) -> myo-inositol + hydrogenphosphate  (cytosol)
   Genes: SIAG_RS10015

3. Myo-Inositol 4-Phosphatase, EC 3.1.3.25
   Water + 1D-myo-inositol 4-phosphate(2-) -> myo-inositol + hydrogenphosphate  (cytosol)
   Genes: SIAG_RS10015